One subsystem of 306537.10 (emmamglass/ProbioticsAndWomensHealth), a genome-scale metabolic model of Corynebacterium jeikeium K411: 7 reactions and 8 genes.
The model file names no subsystems; reactions are grouped by the subsystem or pathway that their identifiers have in BiGG, VMH, KEGG or MetaCyc, so a group may be only a fragment of its pathway.
The model names genes by KEGG entries, such as beo:BEH_12980. These are probably homologs, not this organism's own genes.

1. 4-Hydroxy-4-Methyl-2-Oxoglutarate Pyruvate-Lyase (Pyruvate-Forming), EC 4.1.3.17
   Parapyruvate <=> 2 Pyruvate  (cytosol)
   Genes: beo:BEH_12980

2. 4-Carboxy-4-Hydroxy-2-Oxoadipate Oxaloacetate-Lyase (Pyruvate-Forming), EC 4.1.3.17
   4-Carboxy-4-hydroxy-2-oxoadipate <=> Oxaloacetate + Pyruvate  (cytosol)
   Genes: beo:BEH_12980

3. 4-Carboxymuconolactone carboxy-lyase, EC 4.1.1.44
   4-Carboxymuconolactone + H+ => 3-oxoadipate-enol-lactone + CO2  (cytosol)
   Genes: mnv:MNVI_09810 or coa:DR71_1945

4. 4-Carboxymethylbut-3-en-4-olide enol-lactonohydrolase, EC 3.1.1.24
   3-oxoadipate-enol-lactone + H2O <=> 3-Oxoadipate + H+  (cytosol)
   Genes: micc:AUP74_02287

5. 3-hydroxypimeloyl-CoA:NAD+ oxidoreductase, EC 1.1.1.259
   3-Hydroxypimelyl-CoA + NAD <=> 3-Ketopimelyl-CoA + NADH + H+  (cytosol)
   Genes: cbw:RR42_s3042 or cjk:jk0159

6. (S)-3-Hydroxybutanoyl-CoA:NADP+ oxidoreductase, EC 1.1.1.157
   NADPH + H+ + Acetoacetyl-CoA <=> NADP + (S)-3-Hydroxybutyryl-CoA  (cytosol)
   Genes: cjk:jk0588

7. 2-Hydroxy-4-oxobutane-1,2,4-tricarboxylate 2,3-hydro-lyase, EC 4.2.1.83
   4-Carboxy-4-hydroxy-2-oxoadipate <=> 4-Oxalomesaconate + H2O  (cytosol)
   Genes: sti:Sthe_2849

Genes: beo:BEH_12980, mnv:MNVI_09810, coa:DR71_1945, micc:AUP74_02287, cbw:RR42_s3042, cjk:jk0159, cjk:jk0588, sti:Sthe_2849

Subsystem: Benzoate degradation